B2M06 (sirno/niche_expansion_data): Fatty acid synthesis
Organism: an organism or community that the file does not name
14 reactions and 9 genes.
The model file names no subsystems; reactions are grouped by the subsystem or pathway that their identifiers have in BiGG, VMH, KEGG or MetaCyc, so a group may be only a fragment of its pathway.

- Acetoacetyl-ACP + 11 H+ + 3 Malonyl-[acyl-carrier protein] + 8 Nicotinamide adenine dinucleotide phosphate - reduced → 3 Acyl carrier protein + 3 CO2 + Decanoyl-ACP (n-C10:0ACP) + 4 H2O + 8 Nicotinamide adenine dinucleotide phosphate in the cytosol. Fatty acid biosynthesis (n-C10:0), encoded by (SEED_fig_6666666_289159_peg_1340 and SEED_fig_6666666_289159_peg_1758 and SEED_fig_6666666_289159_peg_2447 and SEED_fig_6666666_289159_peg_721) or (SEED_fig_6666666_289159_peg_1758 and SEED_fig_6666666_289159_peg_2447 and SEED_fig_6666666_289159_peg_3132 and SEED_fig_6666666_289159_peg_721).
- Decanoyl-ACP (n-C10:0ACP) + 3 H+ + Malonyl-[acyl-carrier protein] + 2 Nicotinamide adenine dinucleotide phosphate - reduced → Acyl carrier protein + CO2 + Dodecanoyl-ACP (n-C12:0ACP) + H2O + 2 Nicotinamide adenine dinucleotide phosphate in the cytosol. Fatty acid biosynthesis (n-C12:0), encoded by (SEED_fig_6666666_289159_peg_1340 and SEED_fig_6666666_289159_peg_1758 and SEED_fig_6666666_289159_peg_2447 and SEED_fig_6666666_289159_peg_721) or (SEED_fig_6666666_289159_peg_1758 and SEED_fig_6666666_289159_peg_2447 and SEED_fig_6666666_289159_peg_3132 and SEED_fig_6666666_289159_peg_721).
- Dodecanoyl-ACP (n-C12:0ACP) + 3 H+ + Malonyl-[acyl-carrier protein] + 2 Nicotinamide adenine dinucleotide phosphate - reduced → Acyl carrier protein + CO2 + H2O + Myristoyl-ACP (n-C14:0ACP) + 2 Nicotinamide adenine dinucleotide phosphate in the cytosol. Fatty acid biosynthesis (n-C14:0), encoded by (SEED_fig_6666666_289159_peg_1340 and SEED_fig_6666666_289159_peg_1758 and SEED_fig_6666666_289159_peg_2447 and SEED_fig_6666666_289159_peg_721) or (SEED_fig_6666666_289159_peg_1758 and SEED_fig_6666666_289159_peg_2447 and SEED_fig_6666666_289159_peg_3132 and SEED_fig_6666666_289159_peg_721).
- 3 H+ + Malonyl-[acyl-carrier protein] + Myristoyl-ACP (n-C14:0ACP) + 2 Nicotinamide adenine dinucleotide phosphate - reduced → Acyl carrier protein + CO2 + H2O + 2 Nicotinamide adenine dinucleotide phosphate + Palmitoyl-ACP (n-C16:0ACP) in the cytosol. Fatty acid biosynthesis (n-C16:0), encoded by (SEED_fig_6666666_289159_peg_1340 and SEED_fig_6666666_289159_peg_1758 and SEED_fig_6666666_289159_peg_2447 and SEED_fig_6666666_289159_peg_721) or (SEED_fig_6666666_289159_peg_1758 and SEED_fig_6666666_289159_peg_2447 and SEED_fig_6666666_289159_peg_3132 and SEED_fig_6666666_289159_peg_721).
- 3 H+ + Malonyl-[acyl-carrier protein] + 2 Nicotinamide adenine dinucleotide phosphate - reduced + Palmitoyl-ACP (n-C16:0ACP) → Acyl carrier protein + CO2 + H2O + 2 Nicotinamide adenine dinucleotide phosphate + Octadecanoyl-ACP (n-C18:0ACP) in the cytosol. Fatty acid biosynthesis (n-C18:0), encoded by (SEED_fig_6666666_289159_peg_1340 and SEED_fig_6666666_289159_peg_1758 and SEED_fig_6666666_289159_peg_2447 and SEED_fig_6666666_289159_peg_721) or (SEED_fig_6666666_289159_peg_1758 and SEED_fig_6666666_289159_peg_2447 and SEED_fig_6666666_289159_peg_3132 and SEED_fig_6666666_289159_peg_721).
- 3 H+ + Malonyl-[acyl-carrier protein] + 2 Nicotinamide adenine dinucleotide phosphate - reduced + Octadecanoyl-ACP (n-C18:0ACP) → Acyl carrier protein + CO2 + H2O + 2 Nicotinamide adenine dinucleotide phosphate + Eicosanoyl-ACP (n-C20:0) in the cytosol. Fatty acid biosynthesis (n-C20:0), encoded by (SEED_fig_6666666_289159_peg_1340 and SEED_fig_6666666_289159_peg_1758 and SEED_fig_6666666_289159_peg_2447 and SEED_fig_6666666_289159_peg_721) or (SEED_fig_6666666_289159_peg_1758 and SEED_fig_6666666_289159_peg_2447 and SEED_fig_6666666_289159_peg_3132 and SEED_fig_6666666_289159_peg_721).
- 2 H+ + Malonyl-[acyl-carrier protein] + Nicotinamide adenine dinucleotide phosphate - reduced + Palmitoyl-ACP (n-C16:0ACP) → Acyl carrier protein + CO2 + H2O + Nicotinamide adenine dinucleotide phosphate + Cis-octadec-11-enoyl-[acyl-carrier protein] (n-C18:1) in the cytosol. Fatty acid biosynthesis (n-C18:1), encoded by (SEED_fig_6666666_289159_peg_1340 and SEED_fig_6666666_289159_peg_1758 and SEED_fig_6666666_289159_peg_2447 and SEED_fig_6666666_289159_peg_721) or (SEED_fig_6666666_289159_peg_1758 and SEED_fig_6666666_289159_peg_2447 and SEED_fig_6666666_289159_peg_3132 and SEED_fig_6666666_289159_peg_721).
- 2 H+ + Malonyl-[acyl-carrier protein] + Nicotinamide adenine dinucleotide phosphate - reduced + Palmitoyl-ACP (n-C16:0ACP) → (R)-3-Hydroxyoctadecanoyl-[acyl-carrier protein] + Acyl carrier protein + CO2 + Nicotinamide adenine dinucleotide phosphate in the cytosol. KAS HP2, encoded by (SEED_fig_6666666_289159_peg_1340 and SEED_fig_6666666_289159_peg_1758 and SEED_fig_6666666_289159_peg_2447 and SEED_fig_6666666_289159_peg_721) or (SEED_fig_6666666_289159_peg_1758 and SEED_fig_6666666_289159_peg_2447 and SEED_fig_6666666_289159_peg_3132 and SEED_fig_6666666_289159_peg_721).
- 2 H+ + Malonyl-[acyl-carrier protein] + Myristoyl-ACP (n-C14:0ACP) + Nicotinamide adenine dinucleotide phosphate - reduced → Acyl carrier protein + CO2 + H2O + Cis-hexadec-9-enoyl-[acyl-carrier protein] (n-C16:1) + Nicotinamide adenine dinucleotide phosphate in the cytosol. Fatty acid biosynthesis (n-C16:1), encoded by (SEED_fig_6666666_289159_peg_1340 and SEED_fig_6666666_289159_peg_1758 and SEED_fig_6666666_289159_peg_2447 and SEED_fig_6666666_289159_peg_721) or (SEED_fig_6666666_289159_peg_1758 and SEED_fig_6666666_289159_peg_2447 and SEED_fig_6666666_289159_peg_3132 and SEED_fig_6666666_289159_peg_721).
- 2 H+ + Malonyl-[acyl-carrier protein] + Myristoyl-ACP (n-C14:0ACP) + Nicotinamide adenine dinucleotide phosphate - reduced → R-3-hydroxypalmitoyl-[acyl-carrier protein] + Acyl carrier protein + CO2 + Nicotinamide adenine dinucleotide phosphate in the cytosol. KAS HP, encoded by (SEED_fig_6666666_289159_peg_1340 and SEED_fig_6666666_289159_peg_1758 and SEED_fig_6666666_289159_peg_2447 and SEED_fig_6666666_289159_peg_721) or (SEED_fig_6666666_289159_peg_1758 and SEED_fig_6666666_289159_peg_2447 and SEED_fig_6666666_289159_peg_3132 and SEED_fig_6666666_289159_peg_721).
- Dodecanoyl-ACP (n-C12:0ACP) + 2 H+ + Malonyl-[acyl-carrier protein] + Nicotinamide adenine dinucleotide phosphate - reduced → Acyl carrier protein + CO2 + H2O + Nicotinamide adenine dinucleotide phosphate + Cis-tetradec-7-enoyl-[acyl-carrier protein] (n-C14:1) in the cytosol. Fatty acid biosynthesis (n-C14:1), encoded by (SEED_fig_6666666_289159_peg_1340 and SEED_fig_6666666_289159_peg_1758 and SEED_fig_6666666_289159_peg_2447 and SEED_fig_6666666_289159_peg_721) or (SEED_fig_6666666_289159_peg_1758 and SEED_fig_6666666_289159_peg_2447 and SEED_fig_6666666_289159_peg_3132 and SEED_fig_6666666_289159_peg_721).
- Acetyl-CoA + 23 H+ + 8 Malonyl-CoA + 16 Nicotinamide adenine dinucleotide phosphate - reduced → 8 CO2 + 9 Coenzyme A + 7 H2O + 16 Nicotinamide adenine dinucleotide phosphate + Octadecanoate (n-C18:0) in the cytosol. B-ketoacyl synthetase (octadecanoate) (EC 2.3.1.41), encoded by (SEED_fig_6666666_289159_peg_1397 and SEED_fig_6666666_289159_peg_2585) or (SEED_fig_6666666_289159_peg_120 and SEED_fig_6666666_289159_peg_1758 and SEED_fig_6666666_289159_peg_2585 and SEED_fig_6666666_289159_peg_3132) or (SEED_fig_6666666_289159_peg_1397 and SEED_fig_6666666_289159_peg_1758 and SEED_fig_6666666_289159_peg_2585 and SEED_fig_6666666_289159_peg_2966 and SEED_fig_6666666_289159_peg_3132).
- Acetyl-CoA + 22 H+ + 8 Malonyl-CoA + 15 Nicotinamide adenine dinucleotide phosphate - reduced → 8 CO2 + 9 Coenzyme A + 7 H2O + 15 Nicotinamide adenine dinucleotide phosphate + Octadecenoate (n-C18:1) in the cytosol. B-ketoacyl synthetase (n-C18:1), encoded by (SEED_fig_6666666_289159_peg_1397 and SEED_fig_6666666_289159_peg_2585) or (SEED_fig_6666666_289159_peg_120 and SEED_fig_6666666_289159_peg_1758 and SEED_fig_6666666_289159_peg_2585 and SEED_fig_6666666_289159_peg_3132) or (SEED_fig_6666666_289159_peg_1397 and SEED_fig_6666666_289159_peg_1758 and SEED_fig_6666666_289159_peg_2585 and SEED_fig_6666666_289159_peg_2966 and SEED_fig_6666666_289159_peg_3132).
- Acetyl-CoA + 19 H+ + 7 Malonyl-CoA + 13 Nicotinamide adenine dinucleotide phosphate - reduced → 7 CO2 + 8 Coenzyme A + 6 H2O + Hexadecenoate (n-C16:1) + 13 Nicotinamide adenine dinucleotide phosphate in the cytosol. B-ketoacyl synthetase (n-C16:1), encoded by (SEED_fig_6666666_289159_peg_1397 and SEED_fig_6666666_289159_peg_2585) or (SEED_fig_6666666_289159_peg_120 and SEED_fig_6666666_289159_peg_1758 and SEED_fig_6666666_289159_peg_2585 and SEED_fig_6666666_289159_peg_3132) or (SEED_fig_6666666_289159_peg_1397 and SEED_fig_6666666_289159_peg_1758 and SEED_fig_6666666_289159_peg_2585 and SEED_fig_6666666_289159_peg_2966 and SEED_fig_6666666_289159_peg_3132).